A KEGG organism pathway
Organism: Cellulomonas sp. ATA003 (Prokaryotes > Bacteria > Actinomycetota > Cellulomonas)
Genes are placed on KEGG's reference pathway by orthology. The organism may not use every step.
Only part of this genome's gene assignments is listed here.

## Genes
- prcA (REH70_06620): proteasome alpha subunit [K03432; EC 3.4.25.1]
- arc (REH70_06600): proteasome-associated ATPase [K13527]

Name of this pathway: Proteasome - Cellulomonas sp. ATA003
KEGG pathway cela03050
Class: Genetic Information Processing > Folding, sorting and degradation

The proteasome is a protein-destroying apparatus involved in many essential cellular functions, such as regulation of cell cycle, cell differentiation, signal transduction pathways, antigen processing for appropriate immune responses, stress signaling, inflammatory responses, and apoptosis. It is capable of degrading a variety of cellular proteins in a rapid and timely fashion and most substrate proteins are modified by ubiquitin before their degradation by the proteasome. The proteasome is a large protein complex consisting of a proteolytic core called the 20S particle and ancillary factors that regulate its activity in various ways. The most common form is the 26S proteasome containing one 20S core particle and two 19S regulatory particles that enable the proteasome to degrade ubiquitinated proteins by an ATP-dependent mechanism. Another form is the immunoproteasome containing two 11S regulatory particles, PA28 alpha and PA28 beta, which are induced by interferon gamma under the conditions of intensified immune response. Other regulatory particles include PA28 gamma and PA200. Although PA28 gamma also belongs to a family of activators of the 20S proteasome, it is localized within the nucleus and forms a homoheptamer. PA28 gamma has been implicated in the regulation of cell cycle progression and apoptosis. PA200 has been identified as a large nuclear protein that stimulates proteasomal hydrolysis of peptides.
